AGORA2 Streptococcus sp HPH0090: Lysine metabolism
Organism: Streptococcus sp HPH0090
5 reactions and 4 genes.

1. Acetyl-L,L-diaminopimelate aminotransferase (ACEDIPIT), EC 2.6.1.-
   2-Oxoglutarate + N6-Acetyl-LL-2,6-diaminoheptanedioate ⇌ N Acetyl L 2 amino 6 oxopimelate + L-glutamate  (cytosol)
   Genes: HMPREF1481_RS09455

2. N-acetyl-L,L-diaminopimelate deacetylase irreversible (DAPDAi)
   H2O + N6-Acetyl-LL-2,6-diaminoheptanedioate → LL-2,6-Diaminoheptanedioate + Acetate  (cytosol)
   Genes: HMPREF1481_RS08805

3. diaminopimelate decarboxylase (DAPDC), EC 4.1.1.20
   meso-2,6-Diaminoheptanedioate + H+ → CO2 + L-lysine  (cytosol)
   Genes: HMPREF1481_RS07470

4. lysine decarboxylase (LYSDC), EC 4.1.1.18
   H+ + L-lysine → 1,5-Diaminopentane + CO2  (cytosol)
   Genes: HMPREF1481_RS04470

5. L-2-Amino-6-oxopimelate conversion to 2,3,4,5-Tetrahydrodipicolinate (spontaneous) (L2A6ODs)
   L-2-Amino-6-oxopimelate → H2O + H+ + 2,3,4,5-Tetrahydrodipicolinate  (cytosol)

Genes: HMPREF1481_RS09455, HMPREF1481_RS08805, HMPREF1481_RS07470, HMPREF1481_RS04470